EMBL GEMs Olegusella massiliensis KHD7: Exchange and demand reactions
Organism: Olegusella massiliensis KHD7
106 reactions.

Boundary reactions, extracellular space, both ways: H2O; 1,4-alpha-D-glucan; Meso-2,6-Diaminoheptanedioate; H+; L-Leucine; L-alanine-D-glutamate-meso-2,6-diaminoheptanedioate; 4-Aminobenzoate; 4-Hydroxy-L-threonine; Chloride; L-alanine-D-glutamate-meso-2,6-diaminoheptanedioate-D-alanine; Acetaldehyde; Choline; N-Acetyl-D-mannosamine; Phosphate; Riboflavin; Ammonium; Adenine; L-Malate; L-Cysteine; D-Alanine; L-Glutamine; L-Threonine; L-Arginine; Cys-Gly; N-Acetyl-D-glucosamine(anhydrous)N-Acetylmuramic acid; D Arabinose; Fe3+; L-Lysine; Ornithine; Potassium; Benzoate; Calcium; Magnesium; Mn2+; Co2+; Zinc; Succinate; CMP; CO2; Coenzyme A; Cu2+; O2; L-Glutamate; D-Lactate; Deoxyribose; Phosphoethanolamine KDO(2)-lipid (A); D-Galacturonate; Ethanolamine; Fe2+; D-Fructose; Fructoselysine; Fumarate; D-Galactose; Reduced glutathione; D-Glucuronate; D-Glyceraldehyde; Glycine betaine; Guanosine; Oxidized glutathione; Hydrogen peroxide; Guanine; Hydrogen sulfide; L-Histidine; 4-Hydroxyphenylacetate; Hypoxanthine; Hexanoate (n-C6:0); Isocitrate; Indole 3 acetaldehyde; L-Isoleucine; L-Lactate; D-Mannose 1-phosphate; D-Mannose 6-phosphate; Two linked disacharide pentapeptide murein units (uncrosslinked, middle of chain); Two disacharide linked murein units, pentapeptide crosslinked tetrapeptide (A2pm->D-ala) (middle of chain); Three disacharide linked murein units (pentapeptide crosslinked tetrapeptide (A2pm->D-ala) tetrapeptide corsslinked tetrapeptide (A2pm->D-ala)) (middle of chain); Two disacharide linked murein units, tetrapeptide corsslinked tetrapeptide (A2pm->D-ala) (middle of chain); Three disacharide linked murein units (tetrapeptide crosslinked tetrapeptide (A2pm->D-ala) & tetrapeptide corsslinked tetrapeptide (A2pm->D-ala)) (middle of chain); Two linked disacharide pentapeptide and tetrapeptide murein units (uncrosslinked, middle of chain); Two linked disacharide tetrapeptide murein units (uncrosslinked, middle of chain); Two linked disacharide tetrapeptide and tripeptide murein units (uncrosslinked, middle of chain); Two linked disacharide pentapeptide and tripeptide murein units (uncrosslinked, middle of chain); Melibiose; L-Methionine; Undecaprenyl diphosphate; Nitrous oxide; Nicotinate; NMN; Nitrite; Nitric oxide; Undecaprenyl diphosphate galactose-rhamnose-mannose-abequose-acetyl; Octanoate (n-C8:0); (R)-Pantothenate; Psicoselysine; Sulfate; L-Tryptophan; L-Valine; Raffinose; D-Ribose; Sulfur; Sucrose; Thiamin; Undecaprenyl phosphate; Uracil; Xanthine; Xanthosine.

Boundary reactions, cytosol, leaves the system: 5'-deoxyribose.